One subsystem of eciML1515-isozyme (HanhanXioyoge/ECOMAP), a genome-scale metabolic model of Escherichia coli str. K-12 substr. MG1655: 227 reactions and 23 genes (part 2 of 2).
The model file names no subsystems; reactions are grouped by the subsystem or pathway that their identifiers have in BiGG, VMH, KEGG or MetaCyc, so a group may be only a fragment of its pathway.

124. Phospholipase A2 (phosphatidate, n-C12:0) (periplasm), EC 3.1.1.4
   H2O [periplasm] + 1,2-didodecanoyl-sn-glycerol 3-phosphate [periplasm] + 0.0492617 prot_pool [cytosol] => 1-dodecanoyl-sn-glycerol 3-phosphate [periplasm] + Dodecanoate (n-C12:0) [periplasm] + H+ [periplasm]
   Genes: pldA

125. Lysophospholipase L1 (2-acylglycerophosphotidate, n-C12:0) (periplasm), EC 3.1.1.5
   1-dodecanoyl-sn-glycerol 3-phosphate [periplasm] + H2O [periplasm] + 0.424131 prot_pool [cytosol] => Dodecanoate (n-C12:0) [periplasm] + Glycerol 3-phosphate [periplasm] + H+ [periplasm]
   Genes: tesA

126. Phospholipase A1 (phosphatidylglycerol, n-C12:0) (periplasm)
   H2O [periplasm] + Phosphatidylglycerol (didodecanoyl, n-C12:0) [periplasm] + 0.109666 prot_pool [cytosol] => 2-Acyl-sn-glycero-3-phosphoglycerol (n-C12:0) [periplasm] + Dodecanoate (n-C12:0) [periplasm] + H+ [periplasm]
   Genes: pldA

127. Phospholipase A2 (phosphatidylglycerol, n-C12:0) (periplasm)
   H2O [periplasm] + Phosphatidylglycerol (didodecanoyl, n-C12:0) [periplasm] + 0.109666 prot_pool [cytosol] => 1-Acyl-sn-glycero-3-phosphoglycerol (n-C12:0) [periplasm] + Dodecanoate (n-C12:0) [periplasm] + H+ [periplasm]
   Genes: pldA

128. Lysophospholipase L1 (2-acylglycerophosphoglycerol, n-C12:0) (periplasm)
   1-Acyl-sn-glycero-3-phosphoglycerol (n-C12:0) [periplasm] + H2O [periplasm] + 1.0645 prot_pool [cytosol] => Dodecanoate (n-C12:0) [periplasm] + Glycerophosphoglycerol [periplasm] + H+ [periplasm]
   Genes: tesA

129. Glycerophosphodiester phosphodiesterase (Glycerophosphoglycerol), EC 3.1.4.46
   Glycerophosphoglycerol [periplasm] + H2O [periplasm] + 3.43796 prot_pool [cytosol] => Glycerol 3-phosphate [periplasm] + Glycerol [periplasm] + H+ [periplasm]
   Genes: glpQ

130. Cardiolipin hydrolase (periplasm, n-C14:0)
   Cardiolipin (tetratetradecanoyl, n-C14:0) + H2O => H+ + 1,2-ditetradecanoyl-sn-glycerol 3-phosphate + Phosphatidylglycerol (ditetradecanoyl, n-C14:0)  (periplasm)

131. Phosphatidate phosphatase (periplasmic, n-C14:0)
   H2O [periplasm] + 1,2-ditetradecanoyl-sn-glycerol 3-phosphate [periplasm] + 0.429613 prot_pool [cytosol] => 1,2-Diacyl-sn-glycerol (ditetradecanoyl, n-C14:0) [periplasm] + Phosphate [periplasm]
   Genes: pgpB

132. Phospholipase A1 (phosphatidate, n-C14:0) (periplasm), EC 3.1.1.32
   H2O [periplasm] + 1,2-ditetradecanoyl-sn-glycerol 3-phosphate [periplasm] + 0.109666 prot_pool [cytosol] => 2-tetradecanoyl-sn-glycerol 3-phosphate [periplasm] + Tetradecanoate (n-C14:0) [periplasm]
   Genes: pldA

133. Phospholipase A2 (phosphatidate, n-C14:0) (periplasm), EC 3.1.1.4
   H2O [periplasm] + 1,2-ditetradecanoyl-sn-glycerol 3-phosphate [periplasm] + 0.0492617 prot_pool [cytosol] => 1-tetradecanoyl-sn-glycerol 3-phosphate [periplasm] + H+ [periplasm] + Tetradecanoate (n-C14:0) [periplasm]
   Genes: pldA

134. Lysophospholipase L1 (2-acylglycerophosphotidate, n-C14:0) (periplasm), EC 3.1.1.5
   1-tetradecanoyl-sn-glycerol 3-phosphate [periplasm] + H2O [periplasm] + 0.424131 prot_pool [cytosol] => Glycerol 3-phosphate [periplasm] + H+ [periplasm] + Tetradecanoate (n-C14:0) [periplasm]
   Genes: tesA

135. Phospholipase A1 (phosphatidylglycerol, n-C14:0) (periplasm)
   H2O [periplasm] + Phosphatidylglycerol (ditetradecanoyl, n-C14:0) [periplasm] + 0.109666 prot_pool [cytosol] => 2-Acyl-sn-glycero-3-phosphoglycerol (n-C14:0) [periplasm] + H+ [periplasm] + Tetradecanoate (n-C14:0) [periplasm]
   Genes: pldA

136. Phospholipase A2 (phosphatidylglycerol, n-C14:0) (periplasm)
   H2O [periplasm] + Phosphatidylglycerol (ditetradecanoyl, n-C14:0) [periplasm] + 0.109666 prot_pool [cytosol] => 1-Acyl-sn-glycero-3-phosphoglycerol (n-C14:0) [periplasm] + H+ [periplasm] + Tetradecanoate (n-C14:0) [periplasm]
   Genes: pldA

137. Lysophospholipase L1 (2-acylglycerophosphoglycerol, n-C14:0) (periplasm)
   1-Acyl-sn-glycero-3-phosphoglycerol (n-C14:0) [periplasm] + H2O [periplasm] + 1.21143 prot_pool [cytosol] => Glycerophosphoglycerol [periplasm] + H+ [periplasm] + Tetradecanoate (n-C14:0) [periplasm]
   Genes: tesA

138. Cardiolipin hydrolase (periplasm, n-C14:1)
   Cardiolipin (tetratetradec-7-enoyl, n-C14:1) + H2O => H+ + 1,2-ditetradec-7-enoyl-sn-glycerol 3-phosphate + Phosphatidylglycerol (ditetradec-7-enoyl, n-C14:1)  (periplasm)

139. Phosphatidate phosphatase (periplasmic, n-C14:1)
   H2O [periplasm] + 1,2-ditetradec-7-enoyl-sn-glycerol 3-phosphate [periplasm] + 0.353737 prot_pool [cytosol] => 1,2-Diacyl-sn-glycerol (ditetradec-7-enoyl, n-C14:1) [periplasm] + Phosphate [periplasm]
   Genes: pgpB

140. Phospholipase A1 (phosphatidate, n-C14:1) (periplasm), EC 3.1.1.32
   H2O [periplasm] + 1,2-ditetradec-7-enoyl-sn-glycerol 3-phosphate [periplasm] + 0.109666 prot_pool [cytosol] => 2-tetradec-7-enoyl-sn-glycerol 3-phosphate [periplasm] + Tetradecenoate (n-C14:1) [periplasm]
   Genes: pldA

141. Phospholipase A2 (phosphatidate, n-C14:1) (periplasm), EC 3.1.1.4
   H2O [periplasm] + 1,2-ditetradec-7-enoyl-sn-glycerol 3-phosphate [periplasm] + 0.0492617 prot_pool [cytosol] => 1-tetradec-7-enoyl-sn-glycerol 3-phosphate [periplasm] + H+ [periplasm] + Tetradecenoate (n-C14:1) [periplasm]
   Genes: pldA

142. Lysophospholipase L1 (2-acylglycerophosphotidate, n-C14:1) (periplasm), EC 3.1.1.5
   1-tetradec-7-enoyl-sn-glycerol 3-phosphate [periplasm] + H2O [periplasm] + 0.424131 prot_pool [cytosol] => Glycerol 3-phosphate [periplasm] + H+ [periplasm] + Tetradecenoate (n-C14:1) [periplasm]
   Genes: tesA

143. Phospholipase A1 (phosphatidylglycerol, n-C14:1) (periplasm)
   H2O [periplasm] + Phosphatidylglycerol (ditetradec-7-enoyl, n-C14:1) [periplasm] + 0.109666 prot_pool [cytosol] => 2-Acyl-sn-glycero-3-phosphoglycerol (n-C14:1) [periplasm] + H+ [periplasm] + Tetradecenoate (n-C14:1) [periplasm]
   Genes: pldA

144. Phospholipase A2 (phosphatidylglycerol, n-C14:1) (periplasm)
   H2O [periplasm] + Phosphatidylglycerol (ditetradec-7-enoyl, n-C14:1) [periplasm] + 0.109666 prot_pool [cytosol] => 1-Acyl-sn-glycero-3-phosphoglycerol (n-C14:1) [periplasm] + H+ [periplasm] + Tetradecenoate (n-C14:1) [periplasm]
   Genes: pldA

145. Lysophospholipase L1 (2-acylglycerophosphoglycerol, n-C14:1) (periplasm)
   1-Acyl-sn-glycero-3-phosphoglycerol (n-C14:1) [periplasm] + H2O [periplasm] + 0.712847 prot_pool [cytosol] => Glycerophosphoglycerol [periplasm] + H+ [periplasm] + Tetradecenoate (n-C14:1) [periplasm]
   Genes: tesA

146. Cardiolipin hydrolase (periplasm, n-C16:0)
   Cardiolipin (tetrahexadecanoyl, n-C16:0) + H2O => H+ + 1,2-dihexadecanoyl-sn-glycerol 3-phosphate + Phosphatidylglycerol (dihexadecanoyl, n-C16:0)  (periplasm)

147. Phosphatidate phosphatase (periplasmic, n-C16:0), EC 3.1.3.4
   H2O [periplasm] + 1,2-dihexadecanoyl-sn-glycerol 3-phosphate [periplasm] + 0.0227723 prot_pool [cytosol] => 1,2-Diacyl-sn-glycerol (dihexadecanoyl, n-C16:0) [periplasm] + Phosphate [periplasm]
   Genes: pgpB

148. Phospholipase A1 (phosphatidate, n-C16:0) (periplasm), EC 3.1.1.32
   H2O [periplasm] + 1,2-dihexadecanoyl-sn-glycerol 3-phosphate [periplasm] + 0.109666 prot_pool [cytosol] => 2-hexadecanoyl-sn-glycerol 3-phosphate [periplasm] + Hexadecanoate (n-C16:0) [periplasm]
   Genes: pldA

149. Phospholipase A2 (phosphatidate, n-C16:0) (periplasm), EC 3.1.1.4
   H2O [periplasm] + 1,2-dihexadecanoyl-sn-glycerol 3-phosphate [periplasm] + 0.0492617 prot_pool [cytosol] => 1-hexadecanoyl-sn-glycerol 3-phosphate [periplasm] + H+ [periplasm] + Hexadecanoate (n-C16:0) [periplasm]
   Genes: pldA

150. Lysophospholipase L1 (2-acylglycerophosphotidate, n-C16:0) (periplasm), EC 3.1.1.5
   1-hexadecanoyl-sn-glycerol 3-phosphate [periplasm] + H2O [periplasm] + 0.424131 prot_pool [cytosol] => Glycerol 3-phosphate [periplasm] + H+ [periplasm] + Hexadecanoate (n-C16:0) [periplasm]
   Genes: tesA

151. Apolipoprotein N-acyltransferase (phosphatidylglycerol, periplasm)
   Applipoprotein [periplasm] + Phosphatidylglycerol (dihexadecanoyl, n-C16:0) [periplasm] + 3.66283 prot_pool [cytosol] => 2-Acyl-sn-glycero-3-phosphoglycerol (n-C16:0) [periplasm] + Lipoprotein [periplasm]
   Genes: lpp and lnt

152. Phospholipase A1 (phosphatidylglycerol, n-C16:0) (periplasm)
   H2O [periplasm] + Phosphatidylglycerol (dihexadecanoyl, n-C16:0) [periplasm] + 0.109666 prot_pool [cytosol] => 2-Acyl-sn-glycero-3-phosphoglycerol (n-C16:0) [periplasm] + H+ [periplasm] + Hexadecanoate (n-C16:0) [periplasm]
   Genes: pldA

153. Phospholipase A2 (phosphatidylglycerol, n-C16:0) (periplasm)
   H2O [periplasm] + Phosphatidylglycerol (dihexadecanoyl, n-C16:0) [periplasm] + 0.109666 prot_pool [cytosol] => 1-Acyl-sn-glycero-3-phosphoglycerol (n-C16:0) [periplasm] + H+ [periplasm] + Hexadecanoate (n-C16:0) [periplasm]
   Genes: pldA

154. Lysophospholipase L1 (2-acylglycerophosphoglycerol, n-C16:0) (periplasm)
   1-Acyl-sn-glycero-3-phosphoglycerol (n-C16:0) [periplasm] + H2O [periplasm] + 1.2721 prot_pool [cytosol] => Glycerophosphoglycerol [periplasm] + H+ [periplasm] + Hexadecanoate (n-C16:0) [periplasm]
   Genes: tesA

155. Cardiolipin hydrolase (periplasm, n-C16:1)
   Cardiolipin (tetrahexadec-9-enoyl, n-C16:1) + H2O => H+ + 1,2-dihexadec-9-enoyl-sn-glycerol 3-phosphate + Phosphatidylglycerol (dihexadec-9-enoyl, n-C16:1)  (periplasm)

156. Phosphatidate phosphatase (periplasmic, n-C16:1)
   H2O [periplasm] + 1,2-dihexadec-9-enoyl-sn-glycerol 3-phosphate [periplasm] + 0.383674 prot_pool [cytosol] => 1,2-Diacyl-sn-glycerol (dihexadec-9-enoyl, n-C16:1) [periplasm] + Phosphate [periplasm]
   Genes: pgpB

157. Phospholipase A1 (phosphatidate, n-C16:1) (periplasm)
   H2O [periplasm] + 1,2-dihexadec-9-enoyl-sn-glycerol 3-phosphate [periplasm] + 0.109666 prot_pool [cytosol] => 2-hexadec-9-enoyl-sn-glycerol 3-phosphate [periplasm] + Hexadecenoate (n-C16:1) [periplasm]
   Genes: pldA

158. Phospholipase A2 (phosphatidate, n-C16:1) (periplasm)
   H2O [periplasm] + 1,2-dihexadec-9-enoyl-sn-glycerol 3-phosphate [periplasm] + 0.109666 prot_pool [cytosol] => 1-hexadec-9-enoyl-sn-glycerol 3-phosphate [periplasm] + H+ [periplasm] + Hexadecenoate (n-C16:1) [periplasm]
   Genes: pldA

159. Lysophospholipase L1 (2-acylglycerophosphotidate, n-C16:1) (periplasm)
   1-hexadec-9-enoyl-sn-glycerol 3-phosphate [periplasm] + H2O [periplasm] + 0.000580678 prot_pool [cytosol] => Glycerol 3-phosphate [periplasm] + H+ [periplasm] + Hexadecenoate (n-C16:1) [periplasm]
   Genes: tesA

160. Phospholipase A1 (phosphatidylglycerol, n-C16:1) (periplasm)
   H2O [periplasm] + Phosphatidylglycerol (dihexadec-9-enoyl, n-C16:1) [periplasm] + 0.109666 prot_pool [cytosol] => 2-Acyl-sn-glycero-3-phosphoglycerol (n-C16:1) [periplasm] + H+ [periplasm] + Hexadecenoate (n-C16:1) [periplasm]
   Genes: pldA

161. Phospholipase A2 (phosphatidylglycerol, n-C16:1) (periplasm)
   H2O [periplasm] + Phosphatidylglycerol (dihexadec-9-enoyl, n-C16:1) [periplasm] + 0.109666 prot_pool [cytosol] => 1-Acyl-sn-glycero-3-phosphoglycerol (n-C16:1) [periplasm] + H+ [periplasm] + Hexadecenoate (n-C16:1) [periplasm]
   Genes: pldA

162. Lysophospholipase L1 (2-acylglycerophosphoglycerol, n-C16:1) (periplasm)
   1-Acyl-sn-glycero-3-phosphoglycerol (n-C16:1) [periplasm] + H2O [periplasm] + 0.773945 prot_pool [cytosol] => Glycerophosphoglycerol [periplasm] + H+ [periplasm] + Hexadecenoate (n-C16:1) [periplasm]
   Genes: tesA

163. Cardiolipin hydrolase (periplasm, n-C18:0)
   Cardiolipin (tetraoctadecanoyl, n-C18:0) + H2O => H+ + 1,2-dioctadecanoyl-sn-glycerol 3-phosphate + Phosphatidylglycerol (dioctadecanoyl, n-C18:0)  (periplasm)

164. Phosphatidate phosphatase (periplasmic, n-C18:0)
   H2O [periplasm] + 1,2-dioctadecanoyl-sn-glycerol 3-phosphate [periplasm] + 0.903878 prot_pool [cytosol] => 1,2-Diacyl-sn-glycerol (dioctadecanoyl, n-C18:0) [periplasm] + Phosphate [periplasm]
   Genes: pgpB

165. Phospholipase A1 (phosphatidate, n-C18:0) (periplasm), EC 3.1.1.32
   H2O [periplasm] + 1,2-dioctadecanoyl-sn-glycerol 3-phosphate [periplasm] + 0.109666 prot_pool [cytosol] => 2-octadecanoyl-sn-glycerol 3-phosphate [periplasm] + Octadecanoate (n-C18:0) [periplasm]
   Genes: pldA

166. Phospholipase A2 (phosphatidate, n-C18:0) (periplasm), EC 3.1.1.4
   H2O [periplasm] + 1,2-dioctadecanoyl-sn-glycerol 3-phosphate [periplasm] + 0.0492617 prot_pool [cytosol] => 1-octadecanoyl-sn-glycerol 3-phosphate [periplasm] + H+ [periplasm] + Octadecanoate (n-C18:0) [periplasm]
   Genes: pldA

167. Lysophospholipase L1 (2-acylglycerophosphotidate, n-C18:0) (periplasm), EC 3.1.1.5
   1-octadecanoyl-sn-glycerol 3-phosphate [periplasm] + H2O [periplasm] + 0.424131 prot_pool [cytosol] => Glycerol 3-phosphate [periplasm] + H+ [periplasm] + Octadecanoate (n-C18:0) [periplasm]
   Genes: tesA

168. Phospholipase A1 (phosphatidylglycerol, n-C18:0) (periplasm)
   H2O [periplasm] + Phosphatidylglycerol (dioctadecanoyl, n-C18:0) [periplasm] + 0.109666 prot_pool [cytosol] => 2-Acyl-sn-glycero-3-phosphoglycerol (n-C18:0) [periplasm] + H+ [periplasm] + Octadecanoate (n-C18:0) [periplasm]
   Genes: pldA

169. Phospholipase A2 (phosphatidylglycerol, n-C18:0) (periplasm)
   H2O [periplasm] + Phosphatidylglycerol (dioctadecanoyl, n-C18:0) [periplasm] + 0.109666 prot_pool [cytosol] => 1-Acyl-sn-glycero-3-phosphoglycerol (n-C18:0) [periplasm] + H+ [periplasm] + Octadecanoate (n-C18:0) [periplasm]
   Genes: pldA

170. Lysophospholipase L1 (2-acylglycerophosphoglycerol, n-C18:0) (periplasm)
   1-Acyl-sn-glycero-3-phosphoglycerol (n-C18:0) [periplasm] + H2O [periplasm] + 1.31357 prot_pool [cytosol] => Glycerophosphoglycerol [periplasm] + H+ [periplasm] + Octadecanoate (n-C18:0) [periplasm]
   Genes: tesA

171. Cardiolipin hydrolase (periplasm, n-C18:1)
   Cardiolipin (tetraoctadec-11-enoyl, n-C18:1) + H2O => H+ + 1,2-dioctadec-11-enoyl-sn-glycerol 3-phosphate + Phosphatidylglycerol (dioctadec-11-enoyl, n-C18:1)  (periplasm)

172. Phosphatidate phosphatase (periplasmic, n-C18:1)
   H2O [periplasm] + 1,2-dioctadec-11-enoyl-sn-glycerol 3-phosphate [periplasm] + 0.411001 prot_pool [cytosol] => 1,2-Diacyl-sn-glycerol (dioctadec-11-enoyl, n-C18:1) [periplasm] + Phosphate [periplasm]
   Genes: pgpB

173. Phospholipase A1 (phosphatidate, n-C18:1) (periplasm)
   H2O [periplasm] + 1,2-dioctadec-11-enoyl-sn-glycerol 3-phosphate [periplasm] + 0.109666 prot_pool [cytosol] => 2-octadec-11-enoyl-sn-glycerol 3-phosphate [periplasm] + Octadecenoate (n-C18:1) [periplasm]
   Genes: pldA

174. Phospholipase A2 (phosphatidate, n-C18:1) (periplasm)
   H2O [periplasm] + 1,2-dioctadec-11-enoyl-sn-glycerol 3-phosphate [periplasm] + 0.109666 prot_pool [cytosol] => 1-octadec-11-enoyl-sn-glycerol 3-phosphate [periplasm] + H+ [periplasm] + Octadecenoate (n-C18:1) [periplasm]
   Genes: pldA

175. Lysophospholipase L1 (2-acylglycerophosphotidate, n-C18:1) (periplasm)
   1-octadec-11-enoyl-sn-glycerol 3-phosphate [periplasm] + H2O [periplasm] + 0.000580678 prot_pool [cytosol] => Glycerol 3-phosphate [periplasm] + H+ [periplasm] + Octadecenoate (n-C18:1) [periplasm]
   Genes: tesA

176. Phospholipase A1 (phosphatidylglycerol, n-C18:1) (periplasm)
   H2O [periplasm] + Phosphatidylglycerol (dioctadec-11-enoyl, n-C18:1) [periplasm] + 0.109666 prot_pool [cytosol] => 2-Acyl-sn-glycero-3-phosphoglycerol (n-C18:1) [periplasm] + H+ [periplasm] + Octadecenoate (n-C18:1) [periplasm]
   Genes: pldA

177. Phospholipase A2 (phosphatidylglycerol, n-C18:1) (periplasm)
   H2O [periplasm] + Phosphatidylglycerol (dioctadec-11-enoyl, n-C18:1) [periplasm] + 0.109666 prot_pool [cytosol] => 1-Acyl-sn-glycero-3-phosphoglycerol (n-C18:1) [periplasm] + H+ [periplasm] + Octadecenoate (n-C18:1) [periplasm]
   Genes: pldA

178. Lysophospholipase L1 (2-acylglycerophosphoglycerol, n-C18:1) (periplasm)
   1-Acyl-sn-glycero-3-phosphoglycerol (n-C18:1) [periplasm] + H2O [periplasm] + 0.900262 prot_pool [cytosol] => Glycerophosphoglycerol [periplasm] + H+ [periplasm] + Octadecenoate (n-C18:1) [periplasm]
   Genes: tesA

179. Glycerophosphodiester phosphodiesterase (Glycerophosphocholine), EC 3.1.4.46, 3.1.4.2
   Sn-Glycero-3-phosphocholine + H2O + 0.0346086 prot_pool => Choline + Glycerol 3-phosphate + H+  (cytosol)
   Genes: ugpQ

180. Glycerophosphodiester phosphodiesterase (Glycerophosphocholine), EC 3.1.4.46, 3.1.4.2
   Sn-Glycero-3-phosphocholine [periplasm] + H2O [periplasm] + 0.0515694 prot_pool [cytosol] => Choline [periplasm] + Glycerol 3-phosphate [periplasm] + H+ [periplasm]
   Genes: glpQ

181. Glycerophosphodiester phosphodiesterase (Glycerophosphoserine), EC 3.1.4.46
   Glycerophosphoserine + H2O + 2.71925 prot_pool => Glycerol 3-phosphate + H+ + L-Serine  (cytosol)
   Genes: ugpQ

182. Glycerophosphodiester phosphodiesterase (Glycerophosphoserine), EC 3.1.4.46
   Glycerophosphoserine [periplasm] + H2O [periplasm] + 4.05188 prot_pool [cytosol] => Glycerol 3-phosphate [periplasm] + H+ [periplasm] + L-Serine [periplasm]
   Genes: glpQ

183. Glycerophosphodiester phosphodiesterase (Glycerophosphoinositol), EC 3.1.4.44
   Sn-Glycero-3-phospho-1-inositol + H2O + 5.21225 prot_pool => Glycerol 3-phosphate + H+ + Myo-Inositol  (cytosol)
   Genes: ugpQ

184. Glycerophosphodiester phosphodiesterase (Glycerophosphoinositol), EC 3.1.4.44
   Sn-Glycero-3-phospho-1-inositol [periplasm] + H2O [periplasm] + 0.157909 prot_pool [cytosol] => Glycerol 3-phosphate [periplasm] + H+ [periplasm] + Myo-Inositol [periplasm]
   Genes: glpQ

185. Lysophospholipase L2 (2-acylglycerophosphotidate, n-C12:0), EC 3.1.1.5
   2-dodecanoyl-sn-glycerol 3-phosphate + H2O + 0.699847 prot_pool => Dodecanoate (n-C12:0) + Glycerol 3-phosphate + 2 H+  (cytosol)
   Genes: pldB

186. Lysophospholipase L2 (2-acylglycerophosphotidate, n-C14:0), EC 3.1.1.5
   2-tetradecanoyl-sn-glycerol 3-phosphate + H2O + 0.699847 prot_pool => Glycerol 3-phosphate + 2 H+ + Tetradecanoate (n-C14:0)  (cytosol)
   Genes: pldB

187. Lysophospholipase L2 (2-acylglycerophosphotidate, n-C14:1), EC 3.1.1.5
   2-tetradec-7-enoyl-sn-glycerol 3-phosphate + H2O + 0.699847 prot_pool => Glycerol 3-phosphate + 2 H+ + Tetradecenoate (n-C14:1)  (cytosol)
   Genes: pldB

188. Lysophospholipase L2 (2-acylglycerophosphotidate, n-C16:0), EC 3.1.1.5
   2-hexadecanoyl-sn-glycerol 3-phosphate + H2O + 0.699847 prot_pool => Glycerol 3-phosphate + 2 H+ + Hexadecanoate (n-C16:0)  (cytosol)
   Genes: pldB

189. Lysophospholipase L2 (2-acylglycerophosphotidate, n-C16:1)
   2-hexadec-9-enoyl-sn-glycerol 3-phosphate + H2O + 0.699847 prot_pool => Glycerol 3-phosphate + 2 H+ + Hexadecenoate (n-C16:1)  (cytosol)
   Genes: pldB

190. Lysophospholipase L2 (2-acylglycerophosphotidate, n-C18:0), EC 3.1.1.5
   2-octadecanoyl-sn-glycerol 3-phosphate + H2O + 0.699847 prot_pool => Glycerol 3-phosphate + 2 H+ + Octadecanoate (n-C18:0)  (cytosol)
   Genes: pldB

191. Lysophospholipase L2 (2-acylglycerophosphotidate, n-C18:1)
   2-octadec-11-enoyl-sn-glycerol 3-phosphate + H2O + 0.699847 prot_pool => Glycerol 3-phosphate + 2 H+ + Octadecenoate (n-C18:1)  (cytosol)
   Genes: pldB

192. Lysophospholipase L2 (2-acylglycerophosphoethanolamine, n-C12:0)
   2-Acyl-sn-glycero-3-phosphoethanolamine (n-C12:0) + H2O + 0.699847 prot_pool => Dodecanoate (n-C12:0) + Sn-Glycero-3-phosphoethanolamine + H+  (cytosol)
   Genes: pldB

193. Lysophospholipase L2 (2-acylglycerophosphoethanolamine, n-C14:0)
   2-Acyl-sn-glycero-3-phosphoethanolamine (n-C14:0) + H2O + 0.699847 prot_pool => Sn-Glycero-3-phosphoethanolamine + H+ + Tetradecanoate (n-C14:0)  (cytosol)
   Genes: pldB

194. Lysophospholipase L2 (2-acylglycerophosphoethanolamine, n-C14:1)
   2-Acyl-sn-glycero-3-phosphoethanolamine (n-C14:1) + H2O + 0.699847 prot_pool => Sn-Glycero-3-phosphoethanolamine + H+ + Tetradecenoate (n-C14:1)  (cytosol)
   Genes: pldB

195. Lysophospholipase L2 (2-acylglycerophosphoethanolamine, n-C16:0), EC 3.1.1.5
   2-Acyl-sn-glycero-3-phosphoethanolamine (n-C16:0) + H2O + 0.699847 prot_pool => Sn-Glycero-3-phosphoethanolamine + H+ + Hexadecanoate (n-C16:0)  (cytosol)
   Genes: pldB

196. Lysophospholipase L2 (2-acylglycerophosphoethanolamine, n-C16:1)
   2-Acyl-sn-glycero-3-phosphoethanolamine (n-C16:1) + H2O + 0.699847 prot_pool => Sn-Glycero-3-phosphoethanolamine + H+ + Hexadecenoate (n-C16:1)  (cytosol)
   Genes: pldB

197. Lysophospholipase L2 (2-acylglycerophosphoethanolamine, n-C18:0), EC 3.1.1.5
   2-Acyl-sn-glycero-3-phosphoethanolamine (n-C18:0) + H2O + 0.699847 prot_pool => Sn-Glycero-3-phosphoethanolamine + H+ + Octadecanoate (n-C18:0)  (cytosol)
   Genes: pldB

198. Lysophospholipase L2 (2-acylglycerophosphoethanolamine, n-C18:1)
   2-Acyl-sn-glycero-3-phosphoethanolamine (n-C18:1) + H2O + 0.699847 prot_pool => Sn-Glycero-3-phosphoethanolamine + H+ + Octadecenoate (n-C18:1)  (cytosol)
   Genes: pldB

199. Lysophospholipase L2 (2-acylglycerophosphoglycerol, n-C12:0)
   2-Acyl-sn-glycero-3-phosphoglycerol (n-C12:0) + H2O + 0.699847 prot_pool => Dodecanoate (n-C12:0) + Glycerophosphoglycerol + H+  (cytosol)
   Genes: pldB

200. Lysophospholipase L2 (2-acylglycerophosphoglycerol, n-C14:0)
   2-Acyl-sn-glycero-3-phosphoglycerol (n-C14:0) + H2O + 0.699847 prot_pool => Glycerophosphoglycerol + H+ + Tetradecanoate (n-C14:0)  (cytosol)
   Genes: pldB

201. Lysophospholipase L2 (2-acylglycerophosphoglycerol, n-C14:1)
   2-Acyl-sn-glycero-3-phosphoglycerol (n-C14:1) + H2O + 0.699847 prot_pool => Glycerophosphoglycerol + H+ + Tetradecenoate (n-C14:1)  (cytosol)
   Genes: pldB

202. Lysophospholipase L2 (2-acylglycerophosphoglycerol, n-C16:0)
   2-Acyl-sn-glycero-3-phosphoglycerol (n-C16:0) + H2O + 0.699847 prot_pool => Glycerophosphoglycerol + H+ + Hexadecanoate (n-C16:0)  (cytosol)
   Genes: pldB

203. Lysophospholipase L2 (2-acylglycerophosphoglycerol, n-C16:1)
   2-Acyl-sn-glycero-3-phosphoglycerol (n-C16:1) + H2O + 0.699847 prot_pool => Glycerophosphoglycerol + H+ + Hexadecenoate (n-C16:1)  (cytosol)
   Genes: pldB

204. Lysophospholipase L2 (2-acylglycerophosphoglycerol, n-C18:0)
   2-Acyl-sn-glycero-3-phosphoglycerol (n-C18:0) + H2O + 0.699847 prot_pool => Glycerophosphoglycerol + H+ + Octadecanoate (n-C18:0)  (cytosol)
   Genes: pldB

205. Lysophospholipase L2 (2-acylglycerophosphoglycerol, n-C18:1)
   2-Acyl-sn-glycero-3-phosphoglycerol (n-C18:1) + H2O + 0.699847 prot_pool => Glycerophosphoglycerol + H+ + Octadecenoate (n-C18:1)  (cytosol)
   Genes: pldB

206. Phospholipase A1 (phosphatidylethanolamine, n-C12:0) (periplasm)
   H2O [periplasm] + Phosphatidylethanolamine (didodecanoyl, n-C12:0) [periplasm] + 0.109666 prot_pool [cytosol] => 2-Acyl-sn-glycero-3-phosphoethanolamine (n-C12:0) [periplasm] + Dodecanoate (n-C12:0) [periplasm] + H+ [periplasm]
   Genes: pldA

207. Phospholipase A1 (phosphatidylethanolamine, n-C14:0) (periplasm)
   H2O [periplasm] + Phosphatidylethanolamine (ditetradecanoyl, n-C14:0) [periplasm] + 0.109666 prot_pool [cytosol] => 2-Acyl-sn-glycero-3-phosphoethanolamine (n-C14:0) [periplasm] + H+ [periplasm] + Tetradecanoate (n-C14:0) [periplasm]
   Genes: pldA

208. Phospholipase A1 (phosphatidylethanolamine, n-C14:1) (periplasm)
   H2O [periplasm] + Phosphatidylethanolamine (ditetradec-7-enoyl, n-C14:1) [periplasm] + 0.109666 prot_pool [cytosol] => 2-Acyl-sn-glycero-3-phosphoethanolamine (n-C14:1) [periplasm] + H+ [periplasm] + Tetradecenoate (n-C14:1) [periplasm]
   Genes: pldA

209. Phospholipase A1 (phosphatidylethanolamine, n-C16:0) (periplasm), EC 3.1.1.32
   H2O [periplasm] + Phosphatidylethanolamine (dihexadecanoyl, n-C16:0) [periplasm] + 0.109666 prot_pool [cytosol] => 2-Acyl-sn-glycero-3-phosphoethanolamine (n-C16:0) [periplasm] + H+ [periplasm] + Hexadecanoate (n-C16:0) [periplasm]
   Genes: pldA

210. Phospholipase A1 (phosphatidylethanolamine, n-C16:1) (periplasm)
   H2O [periplasm] + Phosphatidylethanolamine (dihexadec-9enoyl, n-C16:1) [periplasm] + 0.109666 prot_pool [cytosol] => 2-Acyl-sn-glycero-3-phosphoethanolamine (n-C16:1) [periplasm] + H+ [periplasm] + Hexadecenoate (n-C16:1) [periplasm]
   Genes: pldA

211. Phospholipase A1 (phosphatidylethanolamine, n-C18:0) (periplasm), EC 3.1.1.32
   H2O [periplasm] + Phosphatidylethanolamine (dioctadecanoyl, n-C18:0) [periplasm] + 0.109666 prot_pool [cytosol] => 2-Acyl-sn-glycero-3-phosphoethanolamine (n-C18:0) [periplasm] + H+ [periplasm] + Octadecanoate (n-C18:0) [periplasm]
   Genes: pldA

212. Phospholipase A1 (phosphatidylethanolamine, n-C18:1) (periplasm)
   H2O [periplasm] + Phosphatidylethanolamine (dioctadec-11-enoyl, n-C18:1) [periplasm] + 0.109666 prot_pool [cytosol] => 2-Acyl-sn-glycero-3-phosphoethanolamine (n-C18:1) [periplasm] + H+ [periplasm] + Octadecenoate (n-C18:1) [periplasm]
   Genes: pldA

213. Phospholipase A2 (phosphatidylethanolamine, n-C12:0) (periplasm)
   H2O [periplasm] + Phosphatidylethanolamine (didodecanoyl, n-C12:0) [periplasm] + 0.109666 prot_pool [cytosol] => 1-Acyl-sn-glycero-3-phosphoethanolamine (n-C12:0) [periplasm] + Dodecanoate (n-C12:0) [periplasm] + H+ [periplasm]
   Genes: pldA

214. Lysophospholipase L1 (2-acylglycerophosphoethanolamine, n-C12:0) (periplasm)
   1-Acyl-sn-glycero-3-phosphoethanolamine (n-C12:0) [periplasm] + H2O [periplasm] + 1.03837 prot_pool [cytosol] => Dodecanoate (n-C12:0) [periplasm] + Sn-Glycero-3-phosphoethanolamine [periplasm] + H+ [periplasm]
   Genes: tesA

215. Glycerophosphodiester phosphodiesterase (Glycerophosphoethanolamine), EC 3.1.4.46, 3.1.4.2
   Sn-Glycero-3-phosphoethanolamine [periplasm] + H2O [periplasm] + 0.0515694 prot_pool [cytosol] => Ethanolamine [periplasm] + Glycerol 3-phosphate [periplasm] + H+ [periplasm]
   Genes: glpQ

216. Phospholipase A2 (phosphatidylethanolamine, n-C14:0) (periplasm)
   H2O [periplasm] + Phosphatidylethanolamine (ditetradecanoyl, n-C14:0) [periplasm] + 0.109666 prot_pool [cytosol] => 1-Acyl-sn-glycero-3-phosphoethanolamine (n-C14:0) [periplasm] + H+ [periplasm] + Tetradecanoate (n-C14:0) [periplasm]
   Genes: pldA

217. Lysophospholipase L1 (2-acylglycerophosphoethanolamine, n-C14:0) (periplasm)
   1-Acyl-sn-glycero-3-phosphoethanolamine (n-C14:0) [periplasm] + H2O [periplasm] + 1.15743 prot_pool [cytosol] => Sn-Glycero-3-phosphoethanolamine [periplasm] + H+ [periplasm] + Tetradecanoate (n-C14:0) [periplasm]
   Genes: tesA

218. Phospholipase A2 (phosphatidylethanolamine, n-C14:1) (periplasm)
   H2O [periplasm] + Phosphatidylethanolamine (ditetradec-7-enoyl, n-C14:1) [periplasm] + 0.109666 prot_pool [cytosol] => 1-Acyl-sn-glycero-3-phosphoethanolamine (n-C14:1) [periplasm] + H+ [periplasm] + Tetradecenoate (n-C14:1) [periplasm]
   Genes: pldA

219. Lysophospholipase L1 (2-acylglycerophosphoethanolamine, n-C14:1) (periplasm)
   1-Acyl-sn-glycero-3-phosphoethanolamine (n-C14:1) [periplasm] + H2O [periplasm] + 0.752778 prot_pool [cytosol] => Sn-Glycero-3-phosphoethanolamine [periplasm] + H+ [periplasm] + Tetradecenoate (n-C14:1) [periplasm]
   Genes: tesA

220. Phospholipase A2 (phosphatidylethanolamine, n-C16:0) (periplasm)
   H2O [periplasm] + Phosphatidylethanolamine (dihexadecanoyl, n-C16:0) [periplasm] + 0.109666 prot_pool [cytosol] => 1-Acyl-sn-glycero-3-phosphoethanolamine (n-C16:0) [periplasm] + H+ [periplasm] + Hexadecanoate (n-C16:0) [periplasm]
   Genes: pldA

221. Lysophospholipase L1 (2-acylglycerophosphoethanolamine, n-C16:0) (periplasm)
   1-Acyl-sn-glycero-3-phosphoethanolamine (n-C16:0) [periplasm] + H2O [periplasm] + 1.18203 prot_pool [cytosol] => Sn-Glycero-3-phosphoethanolamine [periplasm] + H+ [periplasm] + Hexadecanoate (n-C16:0) [periplasm]
   Genes: tesA

222. Phospholipase A2 (phosphatidylethanolamine, n-C16:1) (periplasm)
   H2O [periplasm] + Phosphatidylethanolamine (dihexadec-9enoyl, n-C16:1) [periplasm] + 0.109666 prot_pool [cytosol] => 1-Acyl-sn-glycero-3-phosphoethanolamine (n-C16:1) [periplasm] + H+ [periplasm] + Hexadecenoate (n-C16:1) [periplasm]
   Genes: pldA

223. Lysophospholipase L1 (2-acylglycerophosphoethanolamine, n-C16:1) (periplasm)
   1-Acyl-sn-glycero-3-phosphoethanolamine (n-C16:1) [periplasm] + H2O [periplasm] + 0.939076 prot_pool [cytosol] => Sn-Glycero-3-phosphoethanolamine [periplasm] + H+ [periplasm] + Hexadecenoate (n-C16:1) [periplasm]
   Genes: tesA

224. Phospholipase A2 (phosphatidylethanolamine, n-C18:0) (periplasm)
   H2O [periplasm] + Phosphatidylethanolamine (dioctadecanoyl, n-C18:0) [periplasm] + 0.109666 prot_pool [cytosol] => 1-Acyl-sn-glycero-3-phosphoethanolamine (n-C18:0) [periplasm] + H+ [periplasm] + Octadecanoate (n-C18:0) [periplasm]
   Genes: pldA

225. Lysophospholipase L1 (2-acylglycerophosphoethanolamine, n-C18:0) (periplasm)
   1-Acyl-sn-glycero-3-phosphoethanolamine (n-C18:0) [periplasm] + H2O [periplasm] + 1.21305 prot_pool [cytosol] => Sn-Glycero-3-phosphoethanolamine [periplasm] + H+ [periplasm] + Octadecanoate (n-C18:0) [periplasm]
   Genes: tesA

226. Phospholipase A2 (phosphatidylethanolamine, n-C18:1) (periplasm)
   H2O [periplasm] + Phosphatidylethanolamine (dioctadec-11-enoyl, n-C18:1) [periplasm] + 0.109666 prot_pool [cytosol] => 1-Acyl-sn-glycero-3-phosphoethanolamine (n-C18:1) [periplasm] + H+ [periplasm] + Octadecenoate (n-C18:1) [periplasm]
   Genes: pldA

227. Lysophospholipase L1 (2-acylglycerophosphoethanolamine, n-C18:1) (periplasm)
   1-Acyl-sn-glycero-3-phosphoethanolamine (n-C18:1) [periplasm] + H2O [periplasm] + 0.674661 prot_pool [cytosol] => Sn-Glycero-3-phosphoethanolamine [periplasm] + H+ [periplasm] + Octadecenoate (n-C18:1) [periplasm]
   Genes: tesA

Subsystem: Glycerophospholipid metabolism